Transport, ABC system in an organism or community that the file does not name
Subsystem of SRR9275041.asm1 (Gibbons-Lab/2021_microbiome_course_data), a genome-scale metabolic model of an organism or community that the file does not name. It holds 6 reactions and 9 genes.
The model file names no subsystems; reactions are grouped by the subsystem or pathway that their identifiers have in BiGG, VMH, KEGG or MetaCyc, so a group may be only a fragment of its pathway.

- 4-Aminobutanoate [periplasm] + ATP [cytosol] + H2O [cytosol] → 4-Aminobutanoate [cytosol] + ADP [cytosol] + H+ [cytosol] + Phosphate [cytosol]. GABA transport via ABC system  periplasm, encoded by k141_25_13.
- L-alanine-L-glutamate [periplasm] + ATP [cytosol] + H2O [cytosol] → L-alanine-L-glutamate [cytosol] + ADP [cytosol] + H+ [cytosol] + Phosphate [cytosol]. L Alaninylglutamate  LalaLglu  transport via ABC system  periplasm, encoded by (k141_40_49 and k141_40_90 and k141_63_14) or (k141_40_49 and k141_40_90 and k141_63_10 and k141_63_14).
- ATP [cytosol] + Beta Alaninamide [periplasm] + H2O [cytosol] → ADP [cytosol] + Beta Alaninamide [cytosol] + H+ [cytosol] + Phosphate [cytosol]. Beta alanyl L alanine transport via ABC system  periplasm, encoded by (k141_40_49 and k141_40_90 and k141_63_14) or (k141_40_49 and k141_40_90 and k141_63_10 and k141_63_14).
- ATP [cytosol] + H2O [cytosol] + Phenylacetaldehyde [periplasm] → ADP [cytosol] + H+ [cytosol] + Phenylacetaldehyde [cytosol] + Phosphate [cytosol]. Phenylacetaldehyde transport via ABC system  periplasm, encoded by k141_52_19.
- ATP [cytosol] + H2O [cytosol] + Phenethylamine [periplasm] → ADP [cytosol] + H+ [cytosol] + Phenethylamine [cytosol] + Phosphate [cytosol]. Phenyl ethylamine transport via ABC system  periplasm, encoded by k141_52_19.
- ATP [cytosol] + H2O [cytosol] + Urea [periplasm] → ADP [cytosol] + H+ [cytosol] + Phosphate [cytosol] + Urea [cytosol]. Urea transport via ABC system (periplasm), encoded by k141_54_32 and k141_54_33 and k141_54_35. Rhea 32803, 32804; MetaNetX MNXR105155.

Genes: k141_25_13, k141_40_49, k141_40_90, k141_63_14, k141_63_10, k141_52_19, k141_54_32, k141_54_33, k141_54_35